One subsystem of Path2Models BMID000000142441, a genome-scale metabolic model of Pseudomonas aeruginosa M18: 20 reactions and 34 genes.
The model assigns no subsystems; reactions are grouped by the KEGG pathway of their KEGG reaction, so a group may be only a fragment of its pathway. Arrows are two-way because the pipeline did not curate directions.

1. Acetyl-CoA:acetyl-CoA C-acetyltransferase, EC 2.3.1.16, 2.3.1.9
   CoA + acetoacetyl-CoA(4-) ⇌ 2 acetyl-CoA(4-)  (intracellular)
   Genes: PAM18_1015 or PAM18_1396 or PAM18_1511 or PAM18_2485 or PAM18_3044 or PAM18_3310 or PAM18_4894
   KEGG R00238

2. Acetyl-CoA:carbon-dioxide ligase (ADP-forming), EC 6.4.1.2
   H(+) + malonyl-CoA(5-) + ADP + phosphate ⇌ acetyl-CoA(4-) + ATP + bicarbonate  (intracellular)
   Genes: PAM18_0493 or PAM18_1307 or PAM18_1851 or PAM18_4958 or PAM18_4959
   KEGG R00742

3. 3-Oxopropanoate:NAD+ oxidoreductase (decarboxylating, CoA-acetylating), EC 1.2.1.-, 1.2.1.18, 1.2.1.27
   CoA + 3-oxopropanoate + NAD(+) ⇌ NADH(2-) + CO(2) + acetyl-CoA(4-)  (intracellular)
   Genes: PAM18_0132 or PAM18_1415 or PAM18_4292
   KEGG R00705

4. 3-Oxopropanoate:NADP+ oxidoreductase (decarboxylating, CoA-acetylating), EC 1.2.1.-, 1.2.1.18
   CO(2) + acetyl-CoA(4-) + NADPH ⇌ CoA + 3-oxopropanoate + NADP(+)  (intracellular)
   Genes: PAM18_0132 or PAM18_1415 or PAM18_4292
   KEGG R00706

5. L-Alanine:3-oxopropanoate aminotransferase, EC 2.6.1.18
   3-oxopropanoate + L-alanine zwitterion ⇌ beta-alanine zwitterion + pyruvate  (intracellular)
   Genes: PAM18_0134 or PAM18_5433
   KEGG R00907

6. beta-alanine:2-oxoglutarate aminotransferase, EC 2.6.1.19, 2.6.1.55
   3-oxopropanoate + L-glutamate ⇌ beta-alanine zwitterion + 2-oxoglutarate  (intracellular)
   Genes: PAM18_0134 or PAM18_5433
   KEGG R00908

7. (2S,3R)-3-hydroxybutane-1,2,3-tricarboxylate pyruvate-lyase (succinate-forming), EC 4.1.3.30
   pyruvate + succinate(2-) ⇌ (2S,3R)-3-hydroxybutane-1,2,3-tricarboxylate  (intracellular)
   Genes: PAM18_4241
   KEGG R00409

8. (2S,3R)-3-Hydroxybutane-1,2,3-tricarboxylate hydro-lyase, EC 4.2.1.99
   (2S,3R)-3-hydroxybutane-1,2,3-tricarboxylate ⇌ (Z)-but-2-ene-1,2,3-tricarboxylate + H2O  (intracellular)
   Genes: PAM18_3259
   KEGG R04425

9. 2-Hydroxybutane-1,2,3-tricarboxylate hydro-lyase, EC 4.2.1.79
   (2R,3S)-2-methylcitrate ⇌ (Z)-but-2-ene-1,2,3-tricarboxylate + H2O  (intracellular)
   Genes: PAM18_4245
   KEGG R04424

10. 3-oxopropanoate:NADP+ oxidoreductase (CoA-malonylating), EC 1.2.1.-, 1.2.1.18, 1.2.1.75
   H(+) + malonyl-CoA(5-) + NADPH ⇌ CoA + 3-oxopropanoate + NADP(+)  (intracellular)
   Genes: PAM18_0132 or PAM18_1415 or PAM18_4292
   KEGG R00740

11. (S)-Methylmalonate semialdehyde:NAD+ oxidoreductase (CoA-propanoylating), EC 1.2.1.27
   CoA + NAD(+) + (S)-methylmalonate semialdehyde ⇌ NADH(2-) + CO(2) + propionyl-CoA(4-)  (intracellular)
   Genes: PAM18_0132 or PAM18_1415 or PAM18_4292
   KEGG R00935

12. 3-Oxopropanoate:NAD+ oxidoreductase (decarboxylating, CoA-acetylating), EC 1.2.1.18
   H(+) + NADH(2-) + (R)-methylmalonyl-CoA(5-) ⇌ CoA + NAD(+) + (S)-methylmalonate semialdehyde  (intracellular)
   Genes: PAM18_0132 or PAM18_1415 or PAM18_4292
   KEGG R03381

13. propanoyl-CoA:phosphate propanoyltransferase, EC 2.3.1.8, 2.3.1.n10
   CoA + propanoyl phosphate ⇌ propionyl-CoA(4-) + phosphate  (intracellular)
   Genes: PAM18_4206
   KEGG R00921

14. Propionyladenylate:CoA propionyltransferase, EC 6.2.1.1, 6.2.1.17
   H(+) + AMP + propionyl-CoA(4-) ⇌ CoA + propanoyl-AMP(1-)  (intracellular)
   Genes: PAM18_1417 or PAM18_2483 or PAM18_4152 or PAM18_4841
   KEGG R00926

15. ATP:propanoate adenylyltransferase, EC 2.8.3.1, 6.2.1.1, 6.2.1.17
   H(+) + ATP + propionate ⇌ diphosphate(3-) + propanoyl-AMP(1-)  (intracellular)
   Genes: PAM18_1417 or PAM18_2483 or PAM18_4152 or PAM18_4841
   KEGG R01354

16. propanoyl-CoA:oxaloacetate C-propanoyltransferase (thioester-hydrolysing, 1-carboxyethyl-forming), EC 2.3.3.5, 4.1.3.31
   H2O + oxaloacetate + propionyl-CoA(4-) ⇌ H(+) + (2R,3S)-2-methylcitrate + CoA  (intracellular)
   Genes: PAM18_4242
   KEGG R00931

17. 3-Hydroxypropionyl-CoA hydro-lyase, EC 4.2.1.116, 4.2.1.17
   H2O + acryloyl-CoA(4-) ⇌ 3-hydroxypropanoyl-CoA(4-)  (intracellular)
   Genes: PAM18_1539 or PAM18_1946 or PAM18_3223 or PAM18_3298 or PAM18_3309
   KEGG R03045

18. ATP:propanoate phosphotransferase, EC 2.7.2.1, 2.7.2.15
   ATP + propionate ⇌ propanoyl phosphate + ADP  (intracellular)
   Genes: PAM18_4205
   KEGG R01353

19. Succinate:CoA ligase (ADP-forming), EC 6.2.1.4, 6.2.1.5
   ADP + phosphate + succinyl-CoA(5-) ⇌ CoA + succinate(2-) + ATP  (intracellular)
   Genes: PAM18_3458 or PAM18_3459
   KEGG R00405

20. Succinate:CoA ligase (GDP-forming), EC 6.2.1.4
   H(+) + CoA + succinate(2-) + GTP ⇌ GDP(2-) + phosphate + succinyl-CoA(5-)  (intracellular)
   Genes: PAM18_3458 or PAM18_3459
   KEGG R00432

Subsystem: Propanoate metabolism